One subsystem of iGC535_Pyruvate (abzuniga22/gem3), a genome-scale metabolic model of Nitrosomonas europaea: 4 reactions.

Boundary reactions, cytosol, leaves the system: Succinate; S-Adenosyl-4-methylthio-2-oxobutanoate; 5'-Deoxyadenosine; P-Cresol.

Subsystem: Intracellular demand